Purine and Pyrimidine Biosynthesis in Bacillus smithii DSM 4216
Subsystem of EMBL GEMs Bacillus smithii DSM 4216, a genome-scale metabolic model of Bacillus smithii DSM 4216. It holds 18 reactions and 20 genes.
The model file names no subsystems; reactions are grouped by the subsystem or pathway that their identifiers have in BiGG, VMH, KEGG or MetaCyc, so a group may be only a fragment of its pathway.

- L-Aspartate + GTP + IMP -> N6-(1,2-Dicarboxyethyl)-AMP + GDP + 2 H+ + Phosphate in the cytosol. Adenylosuccinate synthase (EC 6.3.4.4), encoded by BSM4216_RS15685 [WP_003353447_1].
- N6-(1,2-Dicarboxyethyl)-AMP <-> AMP + Fumarate in the cytosol. Adenylsuccinate lyase (EC 4.3.2.2), encoded by purB [WP_003354077_1].
- (S)-2-[5-Amino-1-(5-phospho-D-ribosyl)imidazole-4-carboxamido]succinate <-> 5-Amino-1-(5-Phospho-D-ribosyl)imidazole-4-carboxamide + Fumarate in the cytosol. Adenylosuccinate lyase (EC 4.3.2.2), encoded by purB [WP_003354077_1].
- 10-Formyltetrahydrofolate + 5-Amino-1-(5-Phospho-D-ribosyl)imidazole-4-carboxamide <-> 5-Formamido-1-(5-phospho-D-ribosyl)imidazole-4-carboxamide + 5,6,7,8-Tetrahydrofolate in the cytosol. Phosphoribosylaminoimidazolecarboxamide formyltransferase (EC 2.1.2.3), encoded by purH [WP_048624109_1].
- 10-Formyltetrahydrofolate + N1-(5-Phospho-D-ribosyl)glycinamide <-> N2-Formyl-N1-(5-phospho-D-ribosyl)glycinamide + H+ + 5,6,7,8-Tetrahydrofolate in the cytosol. Phosphoribosylglycinamide formyltransferase (EC 2.1.2.2), encoded by purN [WP_048624110_1].
- ATP + N2-Formyl-N1-(5-phospho-D-ribosyl)glycinamide + L-Glutamine + H2O -> ADP + 2-(Formamido)-N1-(5-phospho-D-ribosyl)acetamidine + L-Glutamate + H+ + Phosphate in the cytosol. Phosphoribosylformylglycinamidine synthase (EC 6.3.5.3), encoded by BSM4216_RS03175 [WP_003354688_1].
- L-Aspartate + Carbamoyl phosphate -> N-Carbamoyl-L-aspartate + H+ + Phosphate in the cytosol. Aspartate carbamoyltransferase (EC 2.1.3.2), encoded by BSM4216_RS06205 [WP_048623116_1].
- (S)-Dihydroorotate + H2O <-> N-Carbamoyl-L-aspartate + H+ in the cytosol. Dihydroorotase (EC 3.5.2.3), encoded by BSM4216_RS06210 [WP_048623117_1].
- ATP + L-Glutamine + H2O + UTP -> ADP + CTP + L-Glutamate + 2 H+ + Phosphate in the cytosol. CTP synthase (glutamine) (EC 6.3.4.2), encoded by BSM4216_RS15135 [WP_003353371_1] or BSM4216_RS03175 [WP_003354688_1].
- (S)-Dihydroorotate + O2 -> Hydrogen peroxide + Orotate in the cytosol. Dihydoorotic acid dehydrogenase  irreversible (EC 1.3.99.11), encoded by BSM4216_RS06225 [WP_048623120_1] and BSM4216_RS06230 [WP_048623121_1].
- Orotidine 5'-phosphate + Diphosphate <-> Orotate + 5-Phospho-alpha-D-ribose 1-diphosphate in the cytosol. Orotate phosphoribosyltransferase (EC 2.4.2.10), encoded by pyrE [WP_048623123_1].
- L-Glutamine + H2O + 5-Phospho-alpha-D-ribose 1-diphosphate -> L-Glutamate + Diphosphate + 5-Phospho-beta-D-ribosylamine in the cytosol. Glutamine phosphoribosyldiphosphate amidotransferase (EC 2.4.2.14), encoded by purF [WP_048624112_1].
- ATP + Glycine + 5-Phospho-beta-D-ribosylamine <-> ADP + N1-(5-Phospho-D-ribosyl)glycinamide + H+ + Phosphate in the cytosol. Phosphoribosylglycinamide synthase (EC 6.3.4.13), encoded by purD [WP_048624544_1].
- H2O + IMP + NAD+ -> H+ + NADH + Xanthosine 5'-phosphate in the cytosol. IMP dehydrogenase (EC 1.1.1.205), encoded by guaB [WP_003352272_1] or BSM4216_RS09725 [WP_048623585_1].
- ATP + L-Glutamine + H2O + Xanthosine 5'-phosphate -> AMP + L-Glutamate + GMP + 2 H+ + Diphosphate in the cytosol. GMP synthase (EC 6.3.5.2), encoded by mnmA [WP_048622652_1] or guaA [WP_048624545_1].
- DATP + GMP <-> DADP + GDP in the cytosol. Guanylate kinase  GMPdATP (EC 2.7.4.8), encoded by gmk [WP_048623127_1].
- H+ + Orotidine 5'-phosphate -> CO2 + UMP in the cytosol. Orotidine-5'-phosphate decarboxylase (EC 4.1.1.23), encoded by pyrF [WP_048623122_1].
- 5-amino-1-(5-phospho-D-ribosyl)imidazole-4-carboxylate + L-Aspartate + ATP -> (S)-2-[5-Amino-1-(5-phospho-D-ribosyl)imidazole-4-carboxamido]succinate + ADP + H+ + Phosphate in the cytosol. Phosphoribosylaminoimidazolesuccinocarboxamide synthase (EC 6.3.2.6), encoded by purC [WP_003354078_1].

Genes: purB, BSM4216_RS15685, purH, BSM4216_RS06205, BSM4216_RS15135, BSM4216_RS03175, BSM4216_RS06225, BSM4216_RS06230, BSM4216_RS06210, purN, gmk, purF, mnmA, guaA, guaB, BSM4216_RS09725, pyrF, pyrE, purD, purC